Glycerophospholipid metabolism - Sphingobacterium sp. B29
KEGG pathway sphn00564
Organism: Sphingobacterium sp. B29 (Prokaryotes > Bacteria > Bacteroidota > Sphingobacterium)
Derived from the reference map by orthology, which does not show that the pathway is active here.
Class: Metabolism > Lipid metabolism

Phosphatidylethanolamine (PE) biosynthesis, PA => PS => PE (module M00093, complete in this genome)
1) Phosphatidate => CDP-diacylglycerol. CTP + Phosphatidate <=> Diphosphate + CDP-diacylglycerol (R01799, EC 2.7.7.41). Catalysed by phosphatidate cytidylyltransferase: BV902_01180, BV902_03730, BV902_16805.
2) CDP-diacylglycerol => Phosphatidylserine. CDP-diacylglycerol + L-Serine <=> CMP + Phosphatidylserine (R01800, EC 2.7.8.8). Catalysed by CDP-diacylglycerol---serine O-phosphatidyltransferase: BV902_09605.
3) Phosphatidylserine => Phosphatidylethanolamine. Phosphatidylserine <=> Phosphatidylethanolamine + CO2 (R02055, EC 4.1.1.65). Catalysed by phosphatidylserine decarboxylase: BV902_00655.

Further reactions
* 1,2-Diacyl-sn-glycerol => Phosphatidate. ATP + 1,2-Diacyl-sn-glycerol <=> ADP + Phosphatidate (R02240, EC 2.7.1.107). Catalysed by diacylglycerol kinase (ATP): BV902_11305; diacylglycerol kinase (ATP): BV902_21730.
* Phosphatidylcholine => Choline phosphate + 1,2-Diacyl-sn-glycerol. Phosphatidylcholine + H2O <=> 1,2-Diacyl-sn-glycerol + Choline phosphate (R01312, EC 3.1.4.3). Catalysed by phospholipase C: BV902_03080, BV902_05540, BV902_20145, BV902_23965.
* sn-Glycero-3-phosphocholine => sn-Glycerol 3-phosphate + Choline. sn-Glycero-3-phosphocholine + H2O <=> Choline + sn-Glycerol 3-phosphate (R01030, EC 3.1.4.46). Catalysed by glycerophosphoryl diester phosphodiesterase: BV902_05055, BV902_06380, BV902_06565, BV902_16315, BV902_26275.
* sn-Glycerol 3-phosphate <=> Glycerone phosphate. sn-Glycerol 3-phosphate + NAD+ <=> Glycerone phosphate + NADH + H+ (R00842, EC 1.1.1.94). Catalysed by glycerol-3-phosphate dehydrogenase (NAD(P)+): BV902_14050, BV902_17850.
* 1-Acyl-sn-glycerol 3-phosphate => Phosphatidate. Phosphatidate + CoA <=> 1-Acyl-sn-glycerol 3-phosphate + Acyl-CoA (R02241, EC 2.3.1.51). Catalysed by 1-acyl-sn-glycerol-3-phosphate acyltransferase: BV902_04155, BV902_05580.
* sn-Glycerol 3-phosphate <=> Glycerone phosphate. sn-Glycerol 3-phosphate + NADP+ <=> Glycerone phosphate + NADPH + H+ (R00844, EC 1.1.1.94). Catalysed by glycerol-3-phosphate dehydrogenase (NAD(P)+): BV902_14050, BV902_17850.
* sn-Glycerol 3-phosphate <=> Glycerone phosphate. sn-Glycerol 3-phosphate + FAD <=> Glycerone phosphate + FADH2 (R00848, EC 1.1.5.3). Catalysed by glycerol-3-phosphate dehydrogenase: BV902_09825.
* sn-Glycerol 3-phosphate => CDP-glycerol. CTP + sn-Glycerol 3-phosphate <=> Diphosphate + CDP-glycerol (R00856, EC 2.7.7.39). Catalysed by glycerol-3-phosphate cytidylyltransferase: BV902_02155, BV902_02160, BV902_17925.
* sn-Glycerol 3-phosphate => 1-Acyl-sn-glycerol 3-phosphate. Acyl phosphate + sn-Glycerol 3-phosphate <=> 1-Acyl-sn-glycerol 3-phosphate + Orthophosphate (R12241, EC 2.3.1.275). Catalysed by acyl phosphate:glycerol-3-phosphate acyltransferase: BV902_22635.
* Phosphatidylethanolamine => Ethanolamine phosphate + 1,2-Diacyl-sn-glycerol. Phosphatidylethanolamine + H2O <=> 1,2-Diacyl-sn-glycerol + Ethanolamine phosphate (R02052, EC 3.1.4.3). Catalysed by phospholipase C: BV902_03080, BV902_05540, BV902_20145, BV902_23965.
* sn-Glycero-3-phosphoethanolamine => Ethanolamine + sn-Glycerol 3-phosphate. sn-Glycero-3-phosphoethanolamine + H2O <=> Ethanolamine + sn-Glycerol 3-phosphate (R01470, EC 3.1.4.46). Catalysed by glycerophosphoryl diester phosphodiesterase: BV902_05055, BV902_06380, BV902_06565, BV902_16315, BV902_26275.
* Phosphatidylglycerol => 1,2-Diacyl-sn-glycerol + 1,2-Diacyl-sn-glycerol. Phosphatidylglycerol + H2O <=> 1,2-Diacyl-sn-glycerol + sn-Glycerol 3-phosphate (R02027, EC 3.1.4.3). Catalysed by phospholipase C: BV902_03080, BV902_05540, BV902_20145, BV902_23965.
* CDP-diacylglycerol + Phosphatidylglycerol => Cardiolipin. Phosphatidylglycerol + CDP-diacylglycerol <=> Cardiolipin + CMP (R02030, EC 2.7.8.41). Catalysed by cardiolipin synthase (CMP-forming): BV902_16800.

Modules complete in this genome
* Phosphatidylethanolamine (PE) biosynthesis, PA => PS => PE (M00093)
